Sulfur cycle - Nymphalis io (European peacock)
KEGG pathway niq01320
Organism: Nymphalis io (European peacock) (Eukaryotes > Animals > Insects > Lepidoptera)
The steps and any description are KEGG's general ones. This genome's genes are matched to them by orthology.
Only part of this genome's gene assignments is listed here.
Class: Pathway map

Reactions:
Sulfate => Adenylyl sulfate. ATP + Sulfate <=> Diphosphate + Adenylyl sulfate (R00529, EC 2.7.7.4). Catalysed by 3'-phosphoadenosine 5'-phosphosulfate synthase: Papss (126768640).
Adenylyl sulfate => 3'-Phosphoadenylyl sulfate. ATP + Adenylyl sulfate <=> ADP + 3'-Phosphoadenylyl sulfate (R00509, EC 2.7.1.25). Catalysed by 3'-phosphoadenosine 5'-phosphosulfate synthase: Papss.
Hydrogen sulfide => L-Cysteine. O-Acetyl-L-serine + Hydrogen sulfide <=> L-Cysteine + Acetate (R00897, EC 2.5.1.47). Catalysed by cysteine synthase: 126774416.
